SRR9206067.asm1 (Gibbons-Lab/2021_microbiome_course_data): Energy Production and Conversion
Organism: an organism or community that the file does not name
8 reactions and 7 genes.
The model file names no subsystems; reactions are grouped by the subsystem or pathway that their identifiers have in BiGG, VMH, KEGG or MetaCyc, so a group may be only a fragment of its pathway.

1. Acetolactate synthase, EC 2.2.1.6
   H+ + Pyruvate + Thiamine diphosphate → CO2 + Hydroxy ethyl Thiamin diphosphate  (cytosol)
   Genes: k141_18_69

2. FADH2 dehydrogenase (menaquinone 7 as acceptor)
   FADH2 + Menaquinone 7 → FAD + Menaquinol 7  (cytosol)
   Genes: k141_18_48

3. Isocitrate:NADP+ oxidoreductase (decarboxylating)
   Isocitrate + NADP+ ⇌ H+ + NADPH + Oxalosuccinate  (cytosol)
   Genes: k141_54_288

4. Oxalosuccinate carboxy-lyase (2-oxoglutarate-forming)
   H+ + Oxalosuccinate → 2-Oxoglutarate + CO2  (cytosol)
   Genes: k141_54_288

5. Phosphofructokinase (s7p)
   ATP + Sedoheptulose 7-phosphate → ADP + Sedoheptulose 1,7-bisphosphate + H+  (cytosol)
   Genes: k141_54_283

6. Pyruvate:menaquinone oxidoreductase
   H2O + Menaquinone 7 + Pyruvate → Acetate + CO2 + Menaquinol 7  (cytosol)
   Genes: k141_33_42

7. Acetyl-CoA synthetase
   Acetate + ATP + CoA → Acetyl-CoA + AMP + Diphosphate  (cytosol)
   Genes: k141_20_46

8. Succinate dehydrogenase dehydrogenase (menaquinone 8 as acceptor)
   FAD + 2 H+ + Menaquinone 7 + Succinate → FADH2 + Fumarate + Menaquinol 7  (cytosol)
   Genes: k141_35_54

Genes: k141_18_69, k141_20_46, k141_18_48, k141_54_288, k141_54_283, k141_33_42, k141_35_54